Nicotinate and nicotinamide metabolism in an organism or community that the file does not name
Subsystem of SRR9220221.asm1 (Gibbons-Lab/2021_microbiome_course_data), a genome-scale metabolic model of an organism or community that the file does not name. It holds 3 reactions and 2 genes.
The model file names no subsystems; reactions are grouped by the subsystem or pathway that their identifiers have in BiGG, VMH, KEGG or MetaCyc, so a group may be only a fragment of its pathway.

- L-Aspartate + NAD+ → 2 H+ + Iminoaspartate + NADH in the cytosol. L-aspartate oxidase (EC 1.4.1.21), encoded by k141_240_55.
- L-Aspartate + NADP+ → 2 H+ + Iminoaspartate + NADPH in the cytosol. L-aspartate oxidase (EC 1.4.1.21), encoded by k141_240_55.
- H+ + Nicotinate + 5-Phospho-alpha-D-ribose 1-diphosphate ⇌ Nicotinate D-ribonucleotide + Diphosphate in the cytosol. NAPRTase (rev) (EC 2.4.2.11), encoded by k141_11_23.